One subsystem of iGC535_Toluene (abzuniga22/gem3), a genome-scale metabolic model of Nitrosomonas europaea: 5 reactions and 8 genes.

- H2O + Cys Gly → L-Cysteine + Glycine in the cytosol. Alanyl aminopeptidase (cys-gly) (EC 3.4.11.1, 3.4.11.2, 3.4.11.23), encoded by (ALW85_RS03285) or (ALW85_RS02330). Reaction included by getModelFromHomology
- 2 H+ + 3-Sulfino-L-alanine → L-Alanine + Sulfur dioxide in the cytosol. L-cysteine sulfinic acid desulfurase (EC 4.1.1.12, 4.4.1.1), encoded by ALW85_RS07570. Reaction included by getModelFromHomology
- Reduced thioredoxin + 3'-Phosphoadenylyl sulfate → 2 H+ + Sulfite + Oxidized thioredoxin + Adenosine 3',5'-bisphosphate in the cytosol. Phosphoadenylyl-sulfate reductase (thioredoxin) (EC 1.8.4.8), encoded by ALW85_RS04475 and ALW85_RS05390. Reaction included by getModelFromHomology
- 5 H+ + 3 NADPH + Sulfite → 3 H2O + Hydrogen sulfide + 3 NADP+ in the cytosol. Sulfite reductase (NADPH2) (EC 1.8.1.2), encoded by (ALW85_RS04460) and (ALW85_RS04465). Reaction included by getModelFromHomology
- Glutaredoxin (reduced) + 3'-Phosphoadenylyl sulfate → 2 H+ + Sulfite + Glutaredoxin (oxidized) + Adenosine 3',5'-bisphosphate in the cytosol. Phosphoadenylyl-sulfate reductase (glutaredoxin) (EC 1.8.4.8), encoded by ALW85_RS04475 and ALW85_RS11555. Reaction included by getModelFromHomology

Subsystem: Cysteine Metabolism